Glycerophospholipid metabolism in Limosilactobacillus reuteri
Subsystem of Lactobacillus reuteri strain UBA625 (Tjmoutinho/Lactobacillus), a genome-scale metabolic model of Limosilactobacillus reuteri. It holds 8 reactions and 5 genes.
The model file names no subsystems; reactions are grouped by the subsystem or pathway that their identifiers have in BiGG, VMH, KEGG or MetaCyc, so a group may be only a fragment of its pathway.

1. sn-Glycero-3-phosphocholine glycerophosphohydrolase (rxn00758_c), EC 3.1.4.2, 3.1.4.46
   H2O + Glycerophosphocholine -> H+ + Glycerol-3-phosphate + Choline  (cytosol)
   Genes: 1598_._348_._peg_._164

2. sn-Glycerol-3-phosphate:NADP+ 2-oxidoreductase (rxn00612_c), EC 1.1.1.94
   NADP + Glycerol-3-phosphate <-> NADPH + H+ + Glycerone-phosphate  (cytosol)
   Genes: 1598_._348_._peg_._395 or 1598_._348_._peg_._395

3. sn-Glycerol-3-phosphate:NAD+ 2-oxidoreductase (rxn00611_c), EC 1.1.1.8, 1.1.1.94
   NAD + Glycerol-3-phosphate <-> NADH + H+ + Glycerone-phosphate  (cytosol)
   Genes: 1598_._348_._peg_._395 or 1598_._348_._peg_._395

4. sn-Glycero-3-phosphoethanolamine glycerophosphohydrolase (rxn01073_c), EC 3.1.4.2, 3.1.4.46
   H2O + Glycerophosphoethanolamine <-> H+ + Glycerol-3-phosphate + Aminoethanol  (cytosol)
   Genes: 1598_._348_._peg_._164

5. CTP:sn-glycerol-3-phosphate cytidylyltransferase (rxn00621_c), EC 2.7.7.39
   CTP + Glycerol-3-phosphate -> PPi + CDPglycerol  (cytosol)

6. ethanolamine ammonia-lyase (acetaldehyde-forming) (rxn00539_c), EC 4.3.1.7
   Aminoethanol <-> NH3 + Acetaldehyde  (cytosol)
   Genes: 1598_._348_._peg_._1389

7. ATP:choline phosphotransferase (rxn00751_c), EC 2.7.1.32
   ATP + Choline <-> ADP + H+ + Phosphocholine  (cytosol)
   Genes: 1598_._348_._peg_._234

8. CTP:ethanolamine-phosphate cytidylyltransferase (rxn01479_c), EC 2.7.7.14
   CTP + Phosphoethanolamine <-> PPi + CDPethanolamine  (cytosol)
   Genes: 1598_._348_._peg_._264